Methane metabolism in Carnobacterium maltaromaticum
Subsystem of Carnobacterium_maltaromaticum_A42_bc86__testmultiplegenomes.RAST.fbamodel (TheMEMOLab/SalmonMicrobialGenomeAtlas_SMGA), a genome-scale metabolic model of Carnobacterium maltaromaticum. It holds 7 reactions and 10 genes.
The model file names no subsystems; reactions are grouped by the subsystem or pathway that their identifiers have in BiGG, VMH, KEGG or MetaCyc, so a group may be only a fragment of its pathway.

1. Hydrogen Coenzyme F420 oxidoreductase, EC 1.12.98.1
   Coenzyme F420 + H2 <-> Reduced coenzyme F420  (cytosol_0)
   Genes: Carnobacterium_maltaromaticum_A42_bc86__testmultiplegenomes.RAST.CDS.481 or Carnobacterium_maltaromaticum_A42_bc86__testmultiplegenomes.RAST.CDS.480 or Carnobacterium_maltaromaticum_A42_bc86__testmultiplegenomes.RAST.CDS.482

2. ATP:D-fructose-6-phosphate 1-phosphotransferase, EC 2.7.1.11
   ATP + D-fructose-6-phosphate -> ADP + H+ + D-fructose-1,6-bisphosphate  (cytosol_0)
   Genes: Carnobacterium_maltaromaticum_A42_bc86__testmultiplegenomes.RAST.CDS.1948 or Carnobacterium_maltaromaticum_A42_bc86__testmultiplegenomes.RAST.CDS.1947

3. D-Fructose-1,6-bisphosphate 1-phosphohydrolase, EC 3.1.3.11
   H2O + D-fructose-1,6-bisphosphate -> Phosphate + D-fructose-6-phosphate  (cytosol_0)
   Genes: Carnobacterium_maltaromaticum_A42_bc86__testmultiplegenomes.RAST.CDS.1169

4. D fructose 1 6 bisphosphate D glyceraldehyde 3 phosphate lyase glycerone phosphate forming, EC 4.1.2.13
   D-fructose-1,6-bisphosphate <-> Glycerone-phosphate + Glyceraldehyde3-phosphate  (cytosol_0)
   Genes: Carnobacterium_maltaromaticum_A42_bc86__testmultiplegenomes.RAST.CDS.227

5. S-(hydroxymethyl)glutathione dehydrogenase, EC 1.-.-.-, 1.1.1.284
   NAD + S-(Hydroxymethyl)glutathione <-> NADH + H+ + S-Formylglutathione  (cytosol_0)
   Genes: Carnobacterium_maltaromaticum_A42_bc86__testmultiplegenomes.RAST.CDS.484 or Carnobacterium_maltaromaticum_A42_bc86__testmultiplegenomes.RAST.CDS.485

6. S-Formylglutathione hydrolase, EC 3.1.2.12
   H2O + S-Formylglutathione <-> GSH + Formate + H+  (cytosol_0)
   Genes: Carnobacterium_maltaromaticum_A42_bc86__testmultiplegenomes.RAST.CDS.486

7. S-(hydroxymethyl)glutathione synthase, EC 4.4.1.22
   GSH + Formaldehyde <-> S-(Hydroxymethyl)glutathione  (cytosol_0)
   Genes: unknown gene